Organism: Rattus norvegicus
Category: Metabolic
Propagated by homology from PW022243

## Reactions among these elements
1. Dihydroxyacetone phosphate + NADH => Glycerol 3-phosphate + NAD; catalyst: Glycerol-3-phosphate dehydrogenase [NAD(+)], cytoplasmic
2. Palmitoleyl-CoA + Glycerol 3-phosphate => Coenzyme A + LysoPA(16:1(9Z)/0:0); catalyst: Glycerol-3-phosphate acyltransferase (Gpat2), glycerol-3-phosphate acyltransferase
3. LysoPA(16:1(9Z)/0:0) + Gondoyl-CoA => Coenzyme A + PA(16:1(9Z)/20:1(11Z)); catalyst: 1-Acyl-sn-glycerol-3-phosphate acyltransferase
4. PA(16:1(9Z)/20:1(11Z)) + Water => DG(16:1(9Z)/20:1(11Z)/0:0) + Phosphate; catalyst: Phosphatidate phosphatase
5. DG(16:1(9Z)/20:1(11Z)/0:0) + cis-Vaccenoyl-CoA => TG(16:1(9Z)/20:1(11Z)/18:1(11Z)) + Coenzyme A; catalyst: Diacylglycerol O-acyltransferase

## Proteins
Glycerol-3-phosphate dehydrogenase [NAD(+)], cytoplasmic (Gpd1, Q5I0F4)

## Metabolites
cis-Vaccenoyl-CoA; Coenzyme A; DG(16:1(9Z)/20:1(11Z)/0:0); Dihydroxyacetone phosphate; Glycerol 3-phosphate; Gondoyl-CoA; Hydrogen Ion; LysoPA(16:1(9Z)/0:0); NAD; NADH; PA(16:1(9Z)/20:1(11Z)); Palmitoleyl-CoA; Phosphate; TG(16:1(9Z)/20:1(11Z)/18:1(11Z)); Water

## Description
A triglyceride (TG, triacylglycerol, TAG, or triacylglyceride) is an ester derived from glycerol and three fatty acids. Triglycerides are the main constituents of body fat in humans and other animals, as well as vegetable fat. They are also present in the blood to enable the bidirectional transference of adipose fat and blood glucose from the liver, and are a major component of human skin oils. (Wikipedia) De novo biosynthesis of triglycerides is also known as the phosphatidic acid pathway, and it is mainly associated with the liver and adipose tissue. All membrane-localized enzymes are coloured dark green in the image. First, dihydroxyacetone phosphate (or glycerone phosphate) from glycolysis is used by the cytosolic enzyme glycerol-3-phosphate dehydrogenase [NAD(+)] to synthesize sn-glycerol 3-phosphate. Second, the mitochondrial outer membrane enzyme glycerol-3-phosphate acyltransferase esterifies an acyl-group to the sn-1 position of sn-glycerol 3-phosphate to form 1-acyl-sn-glycerol 3-phosphate (lysophosphatidic acid or LPA). The next three steps are localized to the endoplasmic reticulum membrane. The enzyme 1-acyl-sn-glycerol-3-phosphate acyltransferase converts LPA into phosphatidic acid (1,2-diacyl-sn-glycerol 3-phosphate) by esterifying an acyl-group to the sn-2 position of the glycerol backbone. Next, magnesium-dependent phosphatidate phosphatase catalyzes the conversion of phosphatidic acid into diacylglycerol. Last, the enzyme diacylglycerol O-acyltransferase synthesizes triacylglycerol from diacylglycerol and a fatty acyl-CoA.

Pathway: De Novo Triacylglycerol Biosynthesis TG(16:1(9Z)/20:1(11Z)/18:1(11Z)) (PW172491)